Carbon fixation in photosynthetic organisms - Brucella ceti TE10759-12
KEGG pathway bcet00710
Organism: Brucella ceti TE10759-12 (Prokaryotes > Bacteria > Alphaproteobacteria > Brucella)
Genes are placed on KEGG's reference pathway by orthology. The organism may not use every step.
Only part of this genome's gene assignments is listed here.
Class: Metabolism > Energy metabolism

[CAM (Crassulacean acid metabolism), light (module M00169, complete in this genome)]
1. (S)-Malate <=> Pyruvate + CO2. (S)-Malate + NADP+ <=> Pyruvate + CO2 + NADPH + H+ (R00216, EC 1.1.1.40). Catalysed by malate dehydrogenase (oxaloacetate-decarboxylating)(NADP+): V910_100973.
2. Pyruvate => Phosphoenolpyruvate. ATP + Pyruvate + Orthophosphate <=> AMP + Phosphoenolpyruvate + Diphosphate (R00206, EC 2.7.9.1). Catalysed by pyruvate, orthophosphate dikinase: V910_101461.

[Reductive pentose phosphate cycle (Calvin cycle) (module M00165, partly present)]
1. CO2 + D-Ribulose 1,5-bisphosphate => 3-Phospho-D-glycerate. Reaction R00024.
2. 3-Phospho-D-glycerate => 3-Phospho-D-glyceroyl phosphate. ATP + 3-Phospho-D-glycerate <=> ADP + 3-Phospho-D-glyceroyl phosphate (R01512, EC 2.7.2.3). Catalysed by phosphoglycerate kinase: pgk (V910_100300).
3. 3-Phospho-D-glyceroyl phosphate => D-Glyceraldehyde 3-phosphate. D-Glyceraldehyde 3-phosphate + Orthophosphate + NAD+ <=> 3-Phospho-D-glyceroyl phosphate + NADH + H+ (R01061, EC 1.2.1.12). Catalysed by glyceraldehyde 3-phosphate dehydrogenase (phosphorylating): V910_100301.
4. D-Glyceraldehyde 3-phosphate <=> Glycerone phosphate (R01015, EC 5.3.1.1). Catalysed by triosephosphate isomerase (TIM): V910_100850.
5. D-Glyceraldehyde 3-phosphate + Glycerone phosphate => D-Fructose 1,6-bisphosphate. D-Fructose 1,6-bisphosphate <=> Glycerone phosphate + D-Glyceraldehyde 3-phosphate (R01068, EC 4.1.2.13). Catalysed by fructose-bisphosphate aldolase, class II: V910_200421.
6. D-Fructose 1,6-bisphosphate => D-Fructose 6-phosphate. D-Fructose 1,6-bisphosphate + H2O <=> D-Fructose 6-phosphate + Orthophosphate (R00762, EC 3.1.3.11). Catalysed by fructose-1,6-bisphosphatase I: V910_200420; fructose-1,6-bisphosphatase II / sedoheptulose-1,7-bisphosphatase: glpX (V910_100722).
7. D-Fructose 6-phosphate + D-Glyceraldehyde 3-phosphate <=> D-Erythrose 4-phosphate + D-Xylulose 5-phosphate (R01067, EC 2.2.1.1). Catalysed by transketolase: tkt (V910_100302).
8. D-Erythrose 4-phosphate + Glycerone phosphate => Sedoheptulose 1,7-bisphosphate. Sedoheptulose 1,7-bisphosphate <=> Glycerone phosphate + D-Erythrose 4-phosphate (R01829, EC 4.1.2.13). Catalysed by fructose-bisphosphate aldolase, class II: V910_200421.
9. From the product of step 7: D-Erythrose 4-phosphate + D-Fructose 6-phosphate => Sedoheptulose 7-phosphate + D-Glyceraldehyde 3-phosphate. Sedoheptulose 7-phosphate + D-Glyceraldehyde 3-phosphate <=> D-Erythrose 4-phosphate + D-Fructose 6-phosphate (R08575, EC 2.2.1.2). Catalysed by transaldolase: V910_100237.
10. From the product of step 8: Sedoheptulose 1,7-bisphosphate => Sedoheptulose 7-phosphate. Sedoheptulose 1,7-bisphosphate + H2O <=> Sedoheptulose 7-phosphate + Orthophosphate (R01845, EC 3.1.3.11, 3.1.3.37). Catalysed by fructose-1,6-bisphosphatase II / sedoheptulose-1,7-bisphosphatase: glpX.
11. Sedoheptulose 7-phosphate + D-Glyceraldehyde 3-phosphate <=> D-Ribose 5-phosphate + D-Xylulose 5-phosphate (R01641, EC 2.2.1.1). Catalysed by transketolase: tkt.
12. D-Ribose 5-phosphate <=> D-Ribulose 5-phosphate (R01056, EC 5.3.1.6). Catalysed by ribose 5-phosphate isomerase A: V910_100981.
13. From the product of step 11: D-Xylulose 5-phosphate => D-Ribulose 5-phosphate. D-Ribulose 5-phosphate <=> D-Xylulose 5-phosphate (R01529, EC 5.1.3.1). Catalysed by ribulose-phosphate 3-epimerase: V910_101129.
14. D-Ribulose 5-phosphate => D-Ribulose 1,5-bisphosphate. Reaction R01523.

[Further reactions]
  Oxaloacetate => (S)-Malate. (S)-Malate + NAD+ <=> Oxaloacetate + NADH + H+ (R00342, EC 1.1.1.37). Catalysed by malate dehydrogenase: V910_100128.
  Oxaloacetate => Phosphoenolpyruvate. ATP + Oxaloacetate <=> ADP + Phosphoenolpyruvate + CO2 (R00341, EC 4.1.1.49). Catalysed by phosphoenolpyruvate carboxykinase (ATP): pckA (V910_102052).

[Modules complete in this genome]
  CAM (Crassulacean acid metabolism), light (M00169)
